One subsystem of output_pathwaytools_IAI1 (PaulineGHG/aucomana), a genome-scale metabolic model of an organism or community that the file does not name: 6 reactions and 8 genes.

- 2 ATP + hydrogencarbonate + L-glutamine + H2O => L-glutamate + carbamoyl phosphate + 2 ADP + phosphate + 2 H+ in the cytosol. carbamoyl phosphate synthetase small subunit, glutamine amidotransferase, encoded by (ECIAI1_0033) or (ECIAI1_0034).
- L-ornithine + carbamoyl phosphate <=> H+ + L-citrulline + phosphate in the cytosol. ornithine carbamoyltransferase 1, encoded by ECIAI1_4485.
- L-aspartate + ATP + L-citrulline => H+ + L-arginino-succinate + diphosphate + AMP in the cytosol. argininosuccinate synthetase, encoded by ECIAI1_3321.
- L-arginino-succinate <=> fumarate + L-arginine in the cytosol. argininosuccinate lyase, encoded by ECIAI1_4168.
- an [amino-group carrier protein]-C-terminal-γ-(L-ornithyl)-L-glutamate + 2-oxoglutarate <=> L-glutamate + an [amino-group carrier protein]-C-terminal-γ-(L-glutamate 5-semialdehyde-2-yl)-L-glutamate in the cytosol. succinylornithine transaminase, PLP-dependent, encoded by (ECIAI1_1809) or (ECIAI1_3498).
- ATP + an [amino-group carrier protein]-C-terminal-γ-(L-glutamyl)-L-glutamate => ADP + an [amino-group carrier protein]-C-terminal-γ-(5-phospho-L-glutamyl)-L-glutamate in the cytosol. acetylglutamate kinase, encoded by ECIAI1_4167.

Genes: ECIAI1_4168, ECIAI1_3321, ECIAI1_0033, ECIAI1_0034, ECIAI1_4485, ECIAI1_4167, ECIAI1_1809, ECIAI1_3498

Subsystem: L-arginine biosynthesis IV (archaebacteria)